MetaCyc:S-adenosyl-L-methionine salvage II in an organism or community that the file does not name
Subsystem of Model Exported from COBRA Toolbox (emilpaulitz/PCM), a genome-scale metabolic model of an organism or community that the file does not name. It holds 3 reactions and 1 gene.

reaction | equation | compartment | EC | gene rule | PMID
S-adenosyl-L-homocysteine hydrolase | H2O, water + Adenosylhomocysteine + 0.44804 prot_standard → Adenosine + Homocysteine | chloroplast | 3.13.2.1 | - | -
5-Methyltetrahydropteroyltri-L-glutamate:L-homocysteine S-methyltransferase | 5-Methyltetrahydropteroyltri-L-glutamate + Homocysteine + 35.1426 prot_G01433 → L-Methionine + Tetrahydropteroyltri-L-glutamate | chloroplast | 2.1.1.14 | ATBla_1_5G28580 | -
ATP:L-methionine S-adenosyltransferase | H2O, water + Adenosine 5-triphosphate + L-Methionine + 0.44804 prot_standard → Orthophosphate + Diphosphate, Pyrophosphate + S-Adenosylmethionine | chloroplast | 2.5.1.6 | - | -